One subsystem of 1352356.3 (emmamglass/PATHGENN), a genome-scale metabolic model of Helicobacter pylori SouthAfrica20: 5 reactions and 5 genes.
The model file names no subsystems; reactions are grouped by the subsystem or pathway that their identifiers have in BiGG, VMH, KEGG or MetaCyc, so a group may be only a fragment of its pathway.
Identifiers like hpj:jhp_1490 are KEGG genes, often of other species, which seem to stand in for this genome's matching genes.

reaction | equation | compartment | EC | gene rule | PMID
NAD-dependent threonine 4-phosphate dehydrogenase | 4-(Phosphonooxy)-threonine + NAD <=> 2-Amino-3-oxo-4-phosphonooxybutyrate + NADH + H+ | cytosol | 1.1.1.262 | hpj:jhp_1490 or rhj:HZY79_12550 | -
rxn05116 | H+ + 2-Amino-3-oxo-4-phosphonooxybutyrate => 3-Amino-2-oxopropyl phosphate + CO2 | cytosol | - | hpj:jhp_1490 or rhj:HZY79_12550 | -
pyridoxine 5'-phosphate synthase | 3-Amino-2-oxopropyl phosphate + 1-deoxy-D-xylulose5-phosphate => Pyridoxine phosphate + 2 H2O + Phosphate + H+ | cytosol | 2.6.99.2 | hpys:HPSA20_1737 | -
PYRIDOXINE-4-DEHYDROGENASE-RXN | Pyridoxol + NADP <=> Pyridoxal + NADPH + H+ | cytosol | 1.1.1.65 | bur:Bcep18194_B2855 | -
O-Phospho-4-hydroxy-L-threonine phospho-lyase (adding water) | H2O + 4-(Phosphonooxy)-threonine => 4-Hydroxy-L-threonine + Phosphate | cytosol | 4.2.3.1 | hpys:HPSA20_0115 | -

Subsystem: Vitamin B6 metabolism